One subsystem of 2702.469 (emmamglass/bacterialvaginosis_interactions), a genome-scale metabolic model of Gardnerella vaginalis: 34 reactions and 32 genes.
The model file names no subsystems; reactions are grouped by the subsystem or pathway that their identifiers have in BiGG, VMH, KEGG or MetaCyc, so a group may be only a fragment of its pathway.
The model names genes by KEGG entries, such as gvg:HMPREF0421_20753. These are probably homologs, not this organism's own genes.

reaction | equation | compartment | EC | gene rule | PMID
OPRT | PPi + Orotidylic acid + H+ <=> PRPP + Orotate | cytosol | 2.4.2.10 | gvg:HMPREF0421_20753 | -
UMP diphosphorylase | Uracil + PRPP => PPi + H+ + UMP | cytosol | 2.4.2.9 | gvg:HMPREF0421_20089 | -
Ump Kinase | ATP + H+ + UMP <=> ADP + UDP | cytosol | 2.7.4.14, 2.7.4.22, 2.7.4.4 | gvg:HMPREF0421_20809 or oek:FFI11_013145 | -
Rxnqt-4150 | H2O + UMP => Phosphate + Uridine | cytosol | 3.1.3.5 | bih:BIP78_1623 | -
Uridine:Phosphate Alpha-D-Ribosyltransferase | Uridine + Phosphate <=> Uracil + Ribose 1-phosphate | cytosol | 2.4.2.2, 2.4.2.3 | psyt:DSAG12_03462 | -
deoxyuridine:orthophosphate 2-deoxy-D-ribosyltransferase | Deoxyuridine + Phosphate <=> deoxyribose-1-phosphate + Uracil | cytosol | 2.4.2.1, 2.4.2.23, 2.4.2.3 | psyt:DSAG12_03462 | -
(S)-dihydroorotate:quinone oxidoreductase | Chinone + S-Dihydroorotate <=> Quinol + Orotate | cytosol | 1.3.5.2 | gvh:HMPREF9231_1161 | -
(S)-Dihydroorotate:Nad+ Oxidoreductase | NAD + S-Dihydroorotate <=> NADH + H+ + Orotate | cytosol | 1.3.1.14, 1.3.3.2 | gvg:HMPREF0421_20752 | -
ODCase | H+ + Orotidylic acid => UMP + CO2 | cytosol | 4.1.1.23 | gvg:HMPREF0421_20759 or gvg:HMPREF0421_20750 | -
P1,P4-Bis(5'-Uridyl)-Tetraphosphate Uridylohydrolase | UppppU + H2O => UTP + H+ + UMP | cytosol | 3.6.1.17 | pas:Pars_2202 | -
CTP synthase | H2O + ATP + L-Glutamine + UTP => ADP + Phosphate + L-Glutamate + CTP + 2 H+ | cytosol | 6.3.4.2 | gvg:HMPREF0421_21084 | -
CTP aminohydrolase | H2O + CTP + H+ <=> NH3 + UTP | cytosol | 3.5.4.13 | gvh:HMPREF9231_0072 | -
Utp:Ammonia Ligase (Adp-Forming) | ATP + NH3 + UTP => ADP + Phosphate + CTP + 2 H+ | cytosol | 6.3.4.2 | gvg:HMPREF0421_21084 | -
Cytidylate Kinase | CMP + ATP + H+ <=> ADP + CDP | cytosol | 2.7.4.14, 2.7.4.25 | oek:FFI11_013145 | -
2'-Deoxycytidine diphosphate:oxidized-thioredoxin 2'-oxidoreductase | CDP + trdrd <=> dCDP + H2O + trdox | cytosol | 1.17.4.1 | mev:Metev_0772 or gva:HMPREF0424_0176 or gva:HMPREF0424_0177 | -
Cytidylate Kinase | dCMP + ATP + H+ <=> ADP + dCDP | cytosol | 2.7.4.14, 2.7.4.25 | oek:FFI11_013145 | -
2'-Deoxyuridine 5'-diphosphate:oxidized-thioredoxin | trdrd + UDP <=> dUDP + trdox + H2O | cytosol | 1.17.4.1 | mev:Metev_0772 or gva:HMPREF0424_0176 or gva:HMPREF0424_0177 | -
ATP:dUMP phosphotransferase | ATP + H+ + dUMP <=> ADP + dUDP | cytosol | 2.7.4.4, 2.7.4.9 | gvh:HMPREF9231_1283 | -
Atp:Dudp Phosphotransferase | ATP + dUDP <=> ADP + dUTP | cytosol | 2.7.4.6 | - | -
Dutp Pyrophosphatase | dUTP + H2O => dUMP + PPi + 2 H+ | cytosol | 3.6.1.19, 3.6.1.23 | cst:CLOST_0588 or gvg:HMPREF0421_20624 or gvh:HMPREF9231_1158 | -
5,10-Methylenetetrahydrofolate:dUMP C-methyltransferase | 5-10-Methylenetetrahydrofolate + dUMP => dTMP + Dihydrofolate | cytosol | 2.1.1.45 | gvg:HMPREF0421_20547 | -
Thymidylate Kinase | ATP + H+ + dTMP <=> dTDP + ADP | cytosol | 2.7.4.12, 2.7.4.13, 2.7.4.9 | gvh:HMPREF9231_1283 | -
Atp:Dtdp Phosphotransferase | ATP + dTDP <=> TTP + ADP | cytosol | 2.7.4.6 | - | -
5'-nucleotidase (dTMP) | H2O + dTMP => Thymidine + Phosphate | cytosol | 3.1.3.35, 3.1.3.5 | bih:BIP78_1623 | -
5'-Nucleotidase (Dump) | H2O + dUMP => Phosphate + Deoxyuridine | cytosol | 3.1.3.5 | bih:BIP78_1623 | -
Dctp Deaminase | dCTP + H2O + H+ <=> NH3 + dUTP | cytosol | 3.5.4.13 | gvh:HMPREF9231_0072 | -
Thioredoxin Reductase (Nadph) | NADPH + H+ + trdox <=> NADP + trdrd | cytosol | 1.6.4.5, 1.8.1.9 | tsm:ASU32_13775 or gvg:HMPREF0421_20118 or cmr:Cycma_1744 or psyh:D0S48_18060 | -
ATP:pseudouridine 5'-phosphotransferase | Pseudouridine + ATP <=> Pseudouridine 5'-phosphate + ADP + H+ | cytosol | 2.7.1.83 | gvg:HMPREF0421_21148 | -
CARBPSYN-RXN | H2CO3 + H2O + 2 ATP + L-Glutamine => Carbamoylphosphate + 2 ADP + Phosphate + L-Glutamate + 2 H+ | cytosol | 6.3.5.5 | gvg:HMPREF0421_20758 or gvg:HMPREF0421_20757 or haxi:HAALTHF_04080n | -
ASPCARBTRANS-RXN | L-Aspartate + Carbamoylphosphate => Phosphate + H+ + N-Carbamoyl-L-aspartate | cytosol | 2.1.3.2 | gvg:HMPREF0421_20748 | -
Dihydroorotase | N-Carbamoyl-L-aspartate + H+ <=> S-Dihydroorotate + H2O | cytosol | 3.5.2.3 | gvg:HMPREF0421_20749 | -
Cytidine-5'-Monophosphate Phosphoribohydrolase | H2O + CMP <=> Cytosine + alpha-D-Ribose 5-phosphate | cytosol | 3.2.2.10 | prag:EKN56_03970 | -
5'-Nucleotidase (Dcmp) | H2O + dCMP => Deoxycytidine + Phosphate | cytosol | 3.1.3.-, 3.1.3.5 | bih:BIP78_1623 | -
Cytidine-5'-Monophosphate Phosphohydrolase | H2O + CMP => Cytidine + Phosphate | cytosol | 3.1.3.5, 3.1.3.91 | bih:BIP78_1623 | -

Genes: gvg:HMPREF0421_20753, mev:Metev_0772, gva:HMPREF0424_0176, gva:HMPREF0424_0177, gvg:HMPREF0421_20759, gvg:HMPREF0421_20750, gvg:HMPREF0421_20089, pas:Pars_2202, gvg:HMPREF0421_20809, oek:FFI11_013145, tsm:ASU32_13775, gvg:HMPREF0421_20118, cmr:Cycma_1744, psyh:D0S48_18060, gvg:HMPREF0421_21148, gvg:HMPREF0421_20749, cst:CLOST_0588, gvg:HMPREF0421_20624, gvh:HMPREF9231_1158, gvg:HMPREF0421_20758, gvg:HMPREF0421_20757, haxi:HAALTHF_04080n, prag:EKN56_03970, gvg:HMPREF0421_20547, gvg:HMPREF0421_21084, gvh:HMPREF9231_1161, gvh:HMPREF9231_0072, gvg:HMPREF0421_20752, gvg:HMPREF0421_20748, psyt:DSAG12_03462, gvh:HMPREF9231_1283, bih:BIP78_1623

Subsystem: Pyrimidine metabolism